NAD metabolism in Klebsiella pneumoniae VAKPC309
Subsystem of AGORA2 Klebsiella pneumoniae VAKPC309, a genome-scale metabolic model of Klebsiella pneumoniae VAKPC309, version 2.01. It holds 24 reactions and 33 genes.
Reactions are grouped by the subsystem they have in other AGORA2 strains.

reaction | equation | compartment | EC | gene rule | PMID
L-aspartate oxidase | L-aspartate + H2O + O2 -> Hydrogen peroxide + Ammonium + Oxaloacetate | cytoplasm | 1.4.3.16 | WP_002914076.1 or HK50_RS13950 or WP_004152217.1 | -
L-aspartate oxidase | L-aspartate + NAD+ -> 2 H+ + Iminoaspartate + NADH | cytoplasm | 1.4.3.16 | WP_004151778.1 | -
quinolinate synthase | Dihydroxyacetone phosphate + Iminoaspartate -> 2 H2O + phosphate + quinolinate(2-) | cytoplasm | 4.1.99.- | 1284832.3.3651.peg | -
Nicotinate-Nucleotide Diphosphorylase (Carboxylating) | 2 H+ + 5-Phospho-alpha-D-ribose 1-diphosphate + quinolinate(2-) -> CO2 + Nicotinate D-ribonucleotide + Diphosphate | cytoplasm | 2.4.2.19 | 1284832.3.234.peg | -
Nicotinate-Nucleotide Adenylyltransferase | ATP + H+ + Nicotinate D-ribonucleotide -> Deamino-NAD+ + Diphosphate | cytoplasm | 2.7.7.1, 2.7.7.18 | 1284832.3.2626_4.peg | -
NAD synthase (nh3) | ATP + Deamino-NAD+ + Ammonium -> AMP + H+ + NAD+ + Diphosphate | cytoplasm | 6.3.1.5, 6.3.5.1 | 1284832.3.280.peg | -
NAD Synthase (Glutamine-Hydrolysing) | ATP + Deamino-NAD+ + L-glutamine + H2O -> AMP + L-glutamate + H+ + NAD+ + Diphosphate | cytoplasm | 6.3.5.1 | WP_004185139.1 | -
Deamino-NAD+ Nucleotidohydrolase | Deamino-NAD+ + H2O <-> AMP + 2 H+ + Nicotinate D-ribonucleotide | cytoplasm | 3.6.1.9 | WP_004198440.1 | -
Nicotinate-nucleotide dimethylbenzimidazole phosphoribosyltransferase | 5,6-Dimethylbenzimidazole + Nicotinate D-ribonucleotide -> N1-(5-Phospho-alpha-D-ribosyl)-5,6-dimethylbenzimidazole + H+ + Nicotinate | cytoplasm | 2.4.2.21 | HK50_RS06700 or WP_004151088.1 or HK50_RS11755 or WP_004151493.1 | -
NAPRTase | H+ + Nicotinate + 5-Phospho-alpha-D-ribose 1-diphosphate -> Nicotinate D-ribonucleotide + Diphosphate | cytoplasm | 2.4.2.11 | WP_002898217.1 or HK50_RS04310 | -
Nicotinate D-Ribonucleotide Phosphohydrolase | H2O + Nicotinate D-ribonucleotide -> Nicotinate D-ribonucleoside + phosphate | cytoplasm | 3.1.3.-, 3.1.3.5 | HK50_RS23545 or HK50_RS11380 | -
nucleotide phosphatase | H+ + Nicotinate + alpha-D-Ribose 1-phosphate <-> Nicotinate D-ribonucleoside + phosphate | cytoplasm | 2.4.2.1 | HK50_RS19770 or WP_002887789.1 | -
L-aspartate oxidase | L-aspartate + Fumarate -> H+ + Iminoaspartate + Succinate | cytoplasm | 1.4.3.16 | - | -
L-aspartate oxidase | L-aspartate + O2 -> Hydrogen peroxide + H+ + Iminoaspartate | cytoplasm | 1.4.3.16 | 1284832.3.2513.peg | -
L-aspartate:nad[c]P+ oxidoreductase (deaminating) | L-aspartate + NADP+ -> 2 H+ + Iminoaspartate + NADPH | cytoplasm | 1.4.1.21 | WP_004151778.1 | -
NAD diphosphatase | H2O + NAD+ -> AMP + 2 H+ + NMN | cytoplasm | 3.6.1.22, 3.6.1.9 | WP_004198440.1 | -
nicotinamide-nucleotide adenylyltransferase | ATP + H+ + NMN -> NAD+ + Diphosphate | cytoplasm | 2.7.7.1, 2.7.7.18 | HK50_RS19745 or HK50_RS13380 | -
NMN phosphatase | ADP + H+ + NMN -> ATP + N-Ribosylnicotinamide | cytoplasm | 3.1.3.2 | HK50_RS19745 or HK50_RS19585 | -
Purine-Nucleoside Phosphorylase | phosphate + N-Ribosylnicotinamide <-> H+ + Nicotinamide + alpha-D-Ribose 1-phosphate | cytoplasm | 2.4.2.-, 2.4.2.1 | HK50_RS19770 or WP_002887789.1 | -
nicotinamidase | H2O + Nicotinamide -> Nicotinate + Ammonium | cytoplasm | 3.5.1.19 | WP_002898927.1 or HK50_RS09755 | -
NAD Kinase | ATP + NAD+ -> ADP + H+ + NADP+ | cytoplasm | 2.7.1.23 | HK50_RS10470 | -
NAD kinase (dTTP) | dTTP + NAD+ -> dTDP + H+ + NADP+ | cytoplasm | 2.7.1.23 | HK50_RS10470 | -
NADP phosphatase | H2O + NADP+ -> NAD+ + phosphate | cytoplasm | 3.1.3.-, 3.1.3.1, 3.1.3.2 | WP_002911505.1 | -
NAD(P) transhydrogenase (B-specific) | NAD+ + NADPH <-> NADH + NADP+ | cytoplasm | 1.6.1.1 | WP_002883016.1 or HK50_RS11305 or HK50_RS06155 or HK50_RS06160 or WP_002903386.1 | -

Genes: WP_002914076.1, HK50_RS13950, WP_004152217.1, WP_004151778.1, 1284832.3.2513.peg, WP_004198440.1, HK50_RS10470, WP_002911505.1, 1284832.3.280.peg, WP_004185139.1, WP_002898217.1, HK50_RS04310, HK50_RS19745, HK50_RS13380, HK50_RS19585, WP_002898927.1, HK50_RS09755, 1284832.3.2626_4.peg, HK50_RS06700, WP_004151088.1, HK50_RS11755, WP_004151493.1, 1284832.3.234.peg, HK50_RS19770, WP_002887789.1, HK50_RS23545, HK50_RS11380, 1284832.3.3651.peg, WP_002883016.1, HK50_RS11305, HK50_RS06155, HK50_RS06160, WP_002903386.1